Salinibacter ruber DSM 13855 SEED model (ModelSEED/ProjectNotebooks): Reactions with no subsystem (part 1 of 3)
Organism: Salinibacter ruber DSM 13855
536 reactions and 340 genes.

1. Lysophospholipase L2 (2-acylglycerophosphoethanolamine, n-C18:0), EC 3.1.1.5
   H2O + 2-Acyl-sn-glycero-3-phosphoethanolamine (n-C18:0) ⇌ H+ + Glycerophosphoethanolamine + ocdca_C18H35O2  (cytosol)
   Genes: peg.1730

2. Lysophospholipase L2 (2-acylglycerophosphoethanolamine, n-C16:1), EC 3.1.1.5
   H2O + 2-Acyl-sn-glycero-3-phosphoethanolamine hexadec-9-enoyl ⇌ H+ + Glycerophosphoethanolamine + hexadecenoate  (cytosol)
   Genes: peg.1730

3. Lysophospholipase L1 (2-acylglycerophosphoethanolamine, n-C16:0) (periplasm), EC 3.1.1.5
   H2O + 1-Acyl-sn-glycero-3-phosphoethanolamine hexadecanoyl ⇌ H+ + Palmitate + Glycerophosphoethanolamine  (cytosol)
   Genes: peg.1730

4. Lysophospholipase L2 (2-acylglycerophosphoethanolamine, n-C16:0), EC 3.1.1.5
   H2O + 2-Acyl-sn-glycero-3-phosphoethanolamine (n-C16:0) ⇌ H+ + Palmitate + Glycerophosphoethanolamine  (cytosol)
   Genes: peg.1730

5. Lysophospholipase L1 (2-acylglycerophosphotidate, n-C16:0) (periplasm), EC 3.1.1.5
   H2O + 1-hexadecanoyl-sn-glycerol 3-phosphate ⇌ H+ + Glycerol-3-phosphate + Palmitate  (cytosol)
   Genes: peg.1730

6. glycerol-3-phosphate acyltransferase (C14:1), EC 2.3.1.15
   Glycerol-3-phosphate + Tetradecenoyl-ACP → ACP + 1-tetradec-7-enoyl-sn-glycerol 3-phosphate  (cytosol)
   Genes: peg.1397

7. 2-methylpropionyl-CoA:[acyl-carrier-protein] transferase, EC 2.3.1.0
   Isobutyryl-CoA + ACP ⇌ CoA + isobutyryl-ACP  (cytosol)
   Genes: peg.38

8. 2-methylpropionyl-ACP:malonyl-[acyl-carrier-protein] C-acyltransferase (decarboxylating), EC 2.3.1.0
   H+ + Malonyl-acyl-carrierprotein- + isobutyryl-ACP → CO2 + ACP + 4-methyl-3-oxo-pentanoyl-ACP  (cytosol)
   Genes: (peg.2588 and peg.37) or (peg.2602 and peg.37)

9. 2-methylbutanoyl-CoA:[acyl-carrier-protein] transferase, EC 2.3.1.0
   2-Methylbutyryl-CoA + ACP ⇌ CoA + 2-methylbutyryl-ACP  (cytosol)
   Genes: peg.38

10. 4-methyl-3-oxo-hexanoyl-ACP:malonyl-[acyl-carrier-protein] C-acyltransferase (decarboxylating), EC 2.3.1.0
   H+ + Malonyl-acyl-carrierprotein- + 2-methylbutyryl-ACP → CO2 + ACP + 4-methyl-3-oxo-hexanoyl-ACP  (cytosol)
   Genes: (peg.2588 and peg.37) or (peg.2602 and peg.37)

11. 3-methylbutanoyl-CoA:[acyl-carrier-protein] transferase, EC 2.3.1.0
   Isovaleryl-CoA + ACP ⇌ CoA + isovaleryl-ACP  (cytosol)
   Genes: peg.38

12. 3-methylbutanoyl-ACP:malonyl-[acyl-carrier-protein] C-acyltransferase (decarboxylating), EC 2.3.1.0
   H+ + Malonyl-acyl-carrierprotein- + isovaleryl-ACP → CO2 + ACP + 5-methyl-3-oxo-hexanoyl-ACP  (cytosol)
   Genes: (peg.2588 and peg.37) or (peg.2602 and peg.37)

13. 14-methyl-pentadecanoyl-ACP:[acyl-carrier-protein] transferase, EC 2.3.1.0
   CoA + 14-methyl-pentadecanoyl-ACP ⇌ fa6coa + ACP  (cytosol)
   Genes: peg.38

14. isohexadecanoyl-1-acylglycerol-3-phosphate O-acyltransferase, EC 2.3.1.51
   fa6coa + 1-isohexadecanoyl-sn-glycerol 3-phosphate → CoA + 1,2-diisohexadecanoyl-sn-glycerol 3-phosphate  (cytosol)
   Genes: peg.2179

15. isohexadecanoyl-phosphatidate cytidylyltransferase, EC 2.7.7.41
   CTP + 1,2-diisohexadecanoyl-sn-glycerol 3-phosphate ⇌ PPi + CDP-1,2-diisohexadecanoylglycerol  (cytosol)
   Genes: peg.1621

16. isohexadecanoyl-CDPdiacylglycerol:sn-glycerol-3-phosphate 3-phosphatidyltransferase, EC 2.7.8.5
   Glycerol-3-phosphate + CDP-1,2-diisohexadecanoylglycerol ⇌ CMP + Diisohexadecanoylphosphatidylglycerophosphate  (cytosol)
   Genes: (peg.1218) or (peg.2055)

17. isohexadecanoyl-CDPdiacylglycerol-serine O-phosphatidyltransferase, EC 2.7.8.8
   L-Serine + CDP-1,2-diisohexadecanoylglycerol → CMP + H+ + Diisohexadecanoylphosphatidylserine  (cytosol)
   Genes: peg.897

18. isohexadecanoyl-phosphatidylserine decarboxylase, EC 4.1.1.65
   2 H+ + Diisohexadecanoylphosphatidylserine ⇌ CO2 + Diisohexadecanoylphosphatidylethanolamine  (cytosol)
   Genes: peg.896

19. isohexadecanoyl-glycerol-3-phosphate O-acyltransferase, EC 2.3.1.15
   Glycerol-3-phosphate + fa6coa → CoA + 1-isohexadecanoyl-sn-glycerol 3-phosphate  (cytosol)
   Genes: peg.1397

20. 12-methyl-tridecanoyl-ACP:[acyl-carrier-protein] transferase, EC 2.3.1.0
   CoA + 12-methyl-tridecanoyl-ACP ⇌ fa1coa + ACP  (cytosol)
   Genes: peg.38

21. isotetradecanoyl-glycerol-3-phosphate O-acyltransferase, EC 2.3.1.15
   Glycerol-3-phosphate + fa1coa → CoA + 1-isotetradecanoyl-sn-glycerol 3-phosphate  (cytosol)
   Genes: peg.1397

22. isotetradecanoyl-1-acylglycerol-3-phosphate O-acyltransferase, EC 2.3.1.51
   fa1coa + 1-isotetradecanoyl-sn-glycerol 3-phosphate → CoA + 1,2-diisotetradecanoyl-sn-glycerol 3-phosphate  (cytosol)
   Genes: peg.2179

23. isotetradecanoyl-phosphatidate cytidylyltransferase, EC 2.7.7.41
   CTP + 1,2-diisotetradecanoyl-sn-glycerol 3-phosphate ⇌ PPi + CDP-1,2-diisotetradecanoylglycerol  (cytosol)
   Genes: peg.1621

24. isotetradecanoyl-CDPdiacylglycerol-serine O-phosphatidyltransferase, EC 2.7.8.8
   L-Serine + CDP-1,2-diisotetradecanoylglycerol → CMP + H+ + Diisotetradecanoylphosphatidylserine  (cytosol)
   Genes: peg.897

25. isotetradecanoyl-phosphatidylserine decarboxylase, EC 4.1.1.65
   2 H+ + Diisotetradecanoylphosphatidylserine ⇌ CO2 + Diisotetradecanoylphosphatidylethanolamine  (cytosol)
   Genes: peg.896

26. isotetradecanoyl-CDPdiacylglycerol:sn-glycerol-3-phosphate 3-phosphatidyltransferase, EC 2.7.8.5
   Glycerol-3-phosphate + CDP-1,2-diisotetradecanoylglycerol ⇌ CMP + Diisotetradecanoylphosphatidylglycerophosphate  (cytosol)
   Genes: (peg.1218) or (peg.2055)

27. tetradecanoyl-ACP:[acyl-carrier-protein] transferase, EC 2.3.1.1
   CoA + Myristoyl-ACP ⇌ Myristoyl-CoA + ACP  (cytosol)
   Genes: peg.38

28. myristoyl-glycerol-3-phosphate O-acyltransferase, EC 2.3.1.15
   Glycerol-3-phosphate + Myristoyl-CoA → CoA + 1-tetradecanoyl-sn-glycerol 3-phosphate  (cytosol)
   Genes: peg.1397

29. Lysophospholipase L1 (2-acylglycerophosphotidate, n-C14:0) (periplasm), EC 3.1.1.5
   H2O + 1-tetradecanoyl-sn-glycerol 3-phosphate ⇌ H+ + Glycerol-3-phosphate + Myristic acid  (cytosol)
   Genes: peg.1730

30. glycerol-3-phosphate acyltransferase (C12:0), EC 2.3.1.15
   Glycerol-3-phosphate + Dodecanoyl-ACP → ACP + 1-dodecanoyl-sn-glycerol 3-phosphate  (cytosol)
   Genes: peg.1397

31. hexadecanoyl-ACP:[acyl-carrier-protein] transferase, EC 2.3.1.2
   CoA + hexadecanoyl-acp ⇌ Palmitoyl-CoA + ACP  (cytosol)
   Genes: peg.38

32. palmitoyl-glycerol-3-phosphate O-acyltransferase, EC 2.3.1.15
   Glycerol-3-phosphate + Palmitoyl-CoA → CoA + 1-hexadecanoyl-sn-glycerol 3-phosphate  (cytosol)
   Genes: peg.1397

33. palmitoyl-1-acylglycerol-3-phosphate O-acyltransferase, EC 2.3.1.51
   Palmitoyl-CoA + 1-hexadecanoyl-sn-glycerol 3-phosphate → CoA + 1,2-dihexadecanoyl-sn-glycerol 3-phosphate  (cytosol)
   Genes: peg.2179

34. CDP-diacylglycerol synthetase (n-C16:0), EC 2.7.7.41
   CTP + 1,2-dihexadecanoyl-sn-glycerol 3-phosphate ⇌ PPi + CDP-1,2-dihexadecanoylglycerol  (cytosol)
   Genes: peg.1621

35. Phosphatidylserine syntase (n-C16:0), EC 2.7.8.8
   L-Serine + CDP-1,2-dihexadecanoylglycerol → CMP + H+ + phosphatidylserine dihexadecanoyl  (cytosol)
   Genes: peg.897

36. Phosphatidylserine decarboxylase (n-C16:0), EC 4.1.1.65
   2 H+ + phosphatidylserine dihexadecanoyl ⇌ CO2 + phosphatidylethanolamine dihexadecanoyl  (cytosol)
   Genes: peg.896

37. Phosphatidylglycerol synthase (n-C16:0), EC 2.7.8.5
   Glycerol-3-phosphate + CDP-1,2-dihexadecanoylglycerol ⇌ CMP + Phosphatidylglycerophosphate dihexadecanoyl  (cytosol)
   Genes: (peg.1218) or (peg.2055)

38. 1-hexadecanoyl-sn-glycerol 3-phosphate O-acyltransferase (n-C16:0), EC 2.3.1.51
   Palmitoyl-ACP + 1-hexadecanoyl-sn-glycerol 3-phosphate → ACP + 1,2-dihexadecanoyl-sn-glycerol 3-phosphate  (cytosol)
   Genes: peg.2179

39. 13-methyl-tetra-decanoyl-ACP:[acyl-carrier-protein] transferase, EC 2.3.1.0
   CoA + 13-methyl-tetra-decanoyl-ACP ⇌ fa3coa + ACP  (cytosol)
   Genes: peg.38

40. isopentadecanoyl-1-acylglycerol-3-phosphate O-acyltransferase, EC 2.3.1.51
   fa3coa + 1-isopentadecanoyl-sn-glycerol 3-phosphate → CoA + 1,2-diisopentadecanoyl-sn-glycerol 3-phosphate  (cytosol)
   Genes: peg.2179

41. isopentadecanoyl-phosphatidate cytidylyltransferase, EC 2.7.7.41
   CTP + 1,2-diisopentadecanoyl-sn-glycerol 3-phosphate ⇌ PPi + CDP-1,2-diisopentadecanoylglycerol  (cytosol)
   Genes: peg.1621

42. isopentadecanoyl-CDPdiacylglycerol:sn-glycerol-3-phosphate 3-phosphatidyltransferase, EC 2.7.8.5
   Glycerol-3-phosphate + CDP-1,2-diisopentadecanoylglycerol ⇌ CMP + Diisopentadecanoylphosphatidylglycerophosphate  (cytosol)
   Genes: (peg.1218) or (peg.2055)

43. isopentadecanoyl-CDPdiacylglycerol-serine O-phosphatidyltransferase, EC 2.7.8.8
   L-Serine + CDP-1,2-diisopentadecanoylglycerol → CMP + H+ + Diisopentadecanoylphosphatidylserine  (cytosol)
   Genes: peg.897

44. isopentadecanoyl-phosphatidylserine decarboxylase, EC 4.1.1.65
   2 H+ + Diisopentadecanoylphosphatidylserine ⇌ CO2 + Diisopentadecanoylphosphatidylethanolamine  (cytosol)
   Genes: peg.896

45. isopentadecanoyl-glycerol-3-phosphate O-acyltransferase, EC 2.3.1.15
   Glycerol-3-phosphate + fa3coa → CoA + 1-isopentadecanoyl-sn-glycerol 3-phosphate  (cytosol)
   Genes: peg.1397

46. 14-methyl-hexa-decanoyl-ACP:[acyl-carrier-protein] transferase, EC 2.3.1.0
   CoA + 14-methyl-hexa-decanoyl-ACP ⇌ fa12coa + ACP  (cytosol)
   Genes: peg.38

47. anteisoheptadecanoyl-1-acylglycerol-3-phosphate O-acyltransferase, EC 2.3.1.51
   fa12coa + 1-anteisoheptadecanoyl-sn-glycerol 3-phosphate → CoA + 1,2-dianteisoheptadecanoyl-sn-glycerol 3-phosphate  (cytosol)
   Genes: peg.2179

48. anteisoheptadecanoyl-phosphatidate cytidylyltransferase, EC 2.7.7.41
   CTP + 1,2-dianteisoheptadecanoyl-sn-glycerol 3-phosphate ⇌ PPi + CDP-1,2-dianteisoheptadecanoylglycerol  (cytosol)
   Genes: peg.1621

49. anteisoheptadecanoyl-CDPdiacylglycerol-serine O-phosphatidyltransferase, EC 2.7.8.8
   L-Serine + CDP-1,2-dianteisoheptadecanoylglycerol → CMP + H+ + Dianteisoheptadecanoylphosphatidylserine  (cytosol)
   Genes: peg.897

50. anteisoheptadecanoyl-phosphatidylserine decarboxylase, EC 4.1.1.65
   2 H+ + Dianteisoheptadecanoylphosphatidylserine ⇌ CO2 + Dianteisoheptadecanoylphosphatidylethanolamine  (cytosol)
   Genes: peg.896

51. Biomass
   40 H2O + 40 ATP + 3.51296e-06 NAD + 3.13844e-06 NADP + 3.04395e-06 CoA + 1.32135e-05 PPi + 2.97009e-06 FAD + 9.45358e-06 Pyridoxal phosphate + 5.82852e-06 S-Adenosyl-L-methionine + 6.72133e-06 AMP + 3.78759e-06 Heme + 4.22833e-05 Mn2+ + 5.27343e-06 GDP + 3.57782e-05 Zn2+ + 4.47227e-06 GTP + 7.59994e-06 GSH + 7.2223e-06 CMP + 2.42248e-05 Sulfate + 4.84496e-06 CTP + 5.49783e-06 TPP + 3.6914e-05 Cu2+ + 5.81395e-05 Ca2+ + 5.24962e-06 Tetrahydrofolate + 5.79945e-06 CDP + 6.64452e-05 Cl- + 6.42426e-06 GMP + 3.94166e-05 Co2+ + 1.47282e-06 Calomide + 4.93754e-06 10-Formyltetrahydrofolate + 5.96303e-05 K+ + 6.18506e-06 Riboflavin + 9.68992e-05 Mg + 5.0888e-06 5-Methyltetrahydrofolate + 6.76407e-05 Bactoprenyl diphosphate + 4.15282e-05 Fe2+ + 4.15282e-05 fe3 + 0.025 DNA + 0.05 mRNA + 0.5 Protein + 6.51423e-06 ACP + 3.31279e-06 2-Demethylmenaquinone 8 + 1.49844e-05 core oligosaccharide lipid A + 3.24802e-06 Menaquinone 8 + 3.34672e-05 phosphatidylethanolamine dioctadecanoyl + 3.20328e-06 Ubiquinone-8 + 3.15338e-05 Peptidoglycan polymer (n subunits) + 3.47705e-05 Diisoheptadecanoylphosphatidylethanolamine + 3.47705e-05 Dianteisoheptadecanoylphosphatidylethanolamine → 40 ADP + 40 Phosphate + 40 H+ + 1.47282e-06 Dimethylbenzimidazole + 1.47282e-06 Cobinamide + Biomass + 6.51423e-06 apo-ACP + 3.15338e-05 Peptidoglycan polymer (n-1 subunits)  (cytosol)
   Genes: BOF

52. Nicotinate-nucleotide:dimethylbenzimidazole, EC 2.4.2.21
   Nicotinate ribonucleotide + Dimethylbenzimidazole ⇌ H+ + Niacin + alpha-Ribazole 5'-phosphate  (cytosol)
   Genes: INITIAL GAP FILLING

53. Nicotinate D-ribonucleoside:orthophosphate ribosyltransferase, EC 2.4.2.1
   Phosphate + Nicotinate D-ribonucleoside ⇌ Niacin + Ribose 1-phosphate  (cytosol)
   Genes: (peg.2017) or (peg.641)

54. Uridine:orthophosphate ribosyltransferase, EC 2.4.2.3
   Phosphate + H+ + Uridine ⇌ Uracil + Ribose 1-phosphate  (cytosol)
   Genes: peg.1083

55. N-Ribosylnicotinamide:orthophosphate ribosyltransferase, EC 2.4.2.1
   Phosphate + N-Ribosylnicotinamide ⇌ Nicotinamide + Ribose 1-phosphate  (cytosol)
   Genes: (peg.2017) or (peg.641)

56. alpha-ribazole 5-phosphate phosphatase, EC 3.1.3.73
   H2O + alpha-Ribazole 5'-phosphate → Phosphate + H+ + alpha-Ribazole  (cytosol)
   Genes: INITIAL GAP FILLING

57. Adenosylcobalamin 5'-phosphate synthase, EC 2.7.8.26
   alpha-Ribazole + Adenosylcobinamide-GDP ⇌ GMP + Calomide  (cytosol)
   Genes: INITIAL GAP FILLING

58. guanylate kinase (GMP:dATP), EC 2.7.4.8
   dATP + GMP ⇌ GDP + dADP  (cytosol)
   Genes: peg.27

59. ATP:nucleoside-diphosphate phosphatransferase, EC 2.7.4.6
   ATP + dADP ⇌ ADP + dATP  (cytosol)
   Genes: peg.1007

60. DNA synthesis
   0.884 dATP + 0.6692 dGTP + 0.6684 dCTP + 0.8807 TTP ⇌ 3.1023 PPi + DNA  (cytosol)
   Genes: (peg.1043 and peg.1288 and peg.1359 and peg.1410 and peg.1675 and peg.2278 and peg.2416 and peg.460 and peg.498 and peg.826 and peg.828 and peg.905) or (peg.1043 and peg.1288 and peg.1359 and peg.1410 and peg.1675 and peg.2278 and peg.460 and peg.498 and peg.795 and peg.826 and peg.828 and peg.905)

61. [Acyl-carrier-protein] 4'-pantetheine-phosphohydrolase, EC 3.1.4.14
   H2O + ACP ⇌ Phosphopantetheine + apo-ACP  (cytosol)
   Genes: GAP FILLING

62. Peptidoglycan subunit synthesis
   Undecaprenyl-diphospho-N-acetylmuramoyl--N-acetylglucosamine-L-ala-D-glu-meso-2-6-diaminopimeloyl-D-ala-D-ala + Peptidoglycan polymer (n-1 subunits) ⇌ Bactoprenyl diphosphate + Peptidoglycan polymer (n subunits)  (cytosol)
   Genes: INITIAL GAP FILLING

63. anteisoheptadecanoyl-CDPdiacylglycerol:sn-glycerol-3-phosphate 3-phosphatidyltransferase, EC 2.7.8.5
   Glycerol-3-phosphate + CDP-1,2-dianteisoheptadecanoylglycerol ⇌ CMP + Dianteisoheptadecanoylphosphatidylglycerophosphate  (cytosol)
   Genes: (peg.1218) or (peg.2055)

64. anteisoheptadecanoyl-glycerol-3-phosphate O-acyltransferase, EC 2.3.1.15
   Glycerol-3-phosphate + fa12coa → CoA + 1-anteisoheptadecanoyl-sn-glycerol 3-phosphate  (cytosol)
   Genes: peg.1397

65. 12-methyl-tetra-decanoyl-ACP:[acyl-carrier-protein] transferase, EC 2.3.1.0
   CoA + 12-methyl-tetra-decanoyl-ACP ⇌ fa4coa + ACP  (cytosol)
   Genes: peg.38

66. anteisopentadecanoyl-glycerol-3-phosphate O-acyltransferase, EC 2.3.1.15
   Glycerol-3-phosphate + fa4coa → CoA + 1-anteisopentadecanoyl-sn-glycerol 3-phosphate  (cytosol)
   Genes: peg.1397

67. anteisopentadecanoyl-1-acylglycerol-3-phosphate O-acyltransferase, EC 2.3.1.51
   fa4coa + 1-anteisopentadecanoyl-sn-glycerol 3-phosphate → CoA + 1,2-dianteisopentadecanoyl-sn-glycerol 3-phosphate  (cytosol)
   Genes: peg.2179

68. anteisopentadecanoyl-phosphatidate cytidylyltransferase, EC 2.7.7.41
   CTP + 1,2-dianteisopentadecanoyl-sn-glycerol 3-phosphate ⇌ PPi + CDP-1,2-dianteisopentadecanoylglycerol  (cytosol)
   Genes: peg.1621

69. anteisopentadecanoyl-CDPdiacylglycerol-serine O-phosphatidyltransferase, EC 2.7.8.8
   L-Serine + CDP-1,2-dianteisopentadecanoylglycerol → CMP + H+ + Dianteisopentadecanoylphosphatidylserine  (cytosol)
   Genes: peg.897

70. anteisopentadecanoyl-phosphatidylserine decarboxylase, EC 4.1.1.65
   2 H+ + Dianteisopentadecanoylphosphatidylserine ⇌ CO2 + Dianteisopentadecanoylphosphatidylethanolamine  (cytosol)
   Genes: peg.896

71. anteisopentadecanoyl-CDPdiacylglycerol:sn-glycerol-3-phosphate 3-phosphatidyltransferase, EC 2.7.8.5
   Glycerol-3-phosphate + CDP-1,2-dianteisopentadecanoylglycerol ⇌ CMP + Dianteisopentadecanoylphosphatidylglycerophosphate  (cytosol)
   Genes: (peg.1218) or (peg.2055)

72. 15-methyl-hexa-decanoyl-ACP:[acyl-carrier-protein] transferase, EC 2.3.1.0
   CoA + 15-methyl-hexa-decanoyl-ACP ⇌ fa11coa + ACP  (cytosol)
   Genes: peg.38

73. isoheptadecanoyl-1-acylglycerol-3-phosphate O-acyltransferase, EC 2.3.1.51
   fa11coa + 1-isoheptadecanoyl-sn-glycerol 3-phosphate → CoA + 1,2-diisoheptadecanoyl-sn-glycerol 3-phosphate  (cytosol)
   Genes: peg.2179

74. isoheptadecanoyl-phosphatidate cytidylyltransferase, EC 2.7.7.41
   CTP + 1,2-diisoheptadecanoyl-sn-glycerol 3-phosphate ⇌ PPi + CDP-1,2-diisoheptadecanoylglycerol  (cytosol)
   Genes: peg.1621

75. isoheptadecanoyl-CDPdiacylglycerol:sn-glycerol-3-phosphate 3-phosphatidyltransferase, EC 2.7.8.5
   Glycerol-3-phosphate + CDP-1,2-diisoheptadecanoylglycerol ⇌ CMP + Diisoheptadecanoylphosphatidylglycerophosphate  (cytosol)
   Genes: (peg.1218) or (peg.2055)

76. isoheptadecanoyl-CDPdiacylglycerol-serine O-phosphatidyltransferase, EC 2.7.8.8
   L-Serine + CDP-1,2-diisoheptadecanoylglycerol → CMP + H+ + Diisoheptadecanoylphosphatidylserine  (cytosol)
   Genes: peg.897

77. isoheptadecanoyl-phosphatidylserine decarboxylase, EC 4.1.1.65
   2 H+ + Diisoheptadecanoylphosphatidylserine ⇌ CO2 + Diisoheptadecanoylphosphatidylethanolamine  (cytosol)
   Genes: peg.896

78. isoheptadecanoyl-glycerol-3-phosphate O-acyltransferase, EC 2.3.1.15
   Glycerol-3-phosphate + fa11coa → CoA + 1-isoheptadecanoyl-sn-glycerol 3-phosphate  (cytosol)
   Genes: peg.1397

79. stearyl-ACP:[acyl-carrier-protein] transferase, EC 2.3.1.3
   CoA + Octodecanoyl-ACP ⇌ strcoa + ACP  (cytosol)
   Genes: peg.38

80. stearoyl-1-acylglycerol-3-phosphate O-acyltransferase, EC 2.3.1.51
   strcoa + 1-octadecanoyl-sn-glycerol 3-phosphate → CoA + 1,2-dioctadecanoyl-sn-glycerol 3-phosphate  (cytosol)
   Genes: peg.2179

81. CDP-diacylglycerol synthetase (n-C18:0), EC 2.7.7.41
   CTP + 1,2-dioctadecanoyl-sn-glycerol 3-phosphate ⇌ PPi + CDP-1,2-dioctadecanoylglycerol  (cytosol)
   Genes: peg.1621

82. Phosphatidylglycerol synthase (n-C18:0), EC 2.7.8.5
   Glycerol-3-phosphate + CDP-1,2-dioctadecanoylglycerol ⇌ CMP + Phosphatidylglycerophosphate dioctadecanoyl  (cytosol)
   Genes: (peg.1218) or (peg.2055)

83. Phosphatidylserine syntase (n-C18:0), EC 2.7.8.8
   L-Serine + CDP-1,2-dioctadecanoylglycerol → CMP + H+ + phosphatidylserine dioctadecanoyl  (cytosol)
   Genes: peg.897

84. Phosphatidylserine decarboxylase (n-C18:0), EC 4.1.1.65
   2 H+ + phosphatidylserine dioctadecanoyl ⇌ CO2 + phosphatidylethanolamine dioctadecanoyl  (cytosol)
   Genes: peg.896

85. stearoyl-glycerol-3-phosphate O-acyltransferase, EC 2.3.1.15
   Glycerol-3-phosphate + strcoa → CoA + 1-octadecanoyl-sn-glycerol 3-phosphate  (cytosol)
   Genes: peg.1397

86. 1-octadecanoyl-sn-glycerol 3-phosphate O-acyltransferase (n-C18:0), EC 2.3.1.51
   Octadecanoyl-ACP + 1-octadecanoyl-sn-glycerol 3-phosphate → ACP + 1,2-dioctadecanoyl-sn-glycerol 3-phosphate  (cytosol)
   Genes: peg.2179

87. Lysophospholipase L1 (2-acylglycerophosphotidate, n-C18:0) (periplasm), EC 3.1.1.5
   H2O + 1-octadecanoyl-sn-glycerol 3-phosphate ⇌ H+ + Glycerol-3-phosphate + ocdca_C18H35O2  (cytosol)
   Genes: peg.1730

88. Phosphatidylglycerol synthase (n-C16:1), EC 2.7.8.5
   Glycerol-3-phosphate + CDP-1,2-dihexadec-9-enoylglycerol ⇌ CMP + Phosphatidylglycerophosphate dihexadec-9-enoyl  (cytosol)
   Genes: (peg.1218) or (peg.2055)

89. Lysophospholipase L1 (2-acylglycerophosphotidate, n-C16:1) (periplasm), EC 3.1.1.5
   H2O + 1-hexadec-9-enoyl-sn-glycerol 3-phosphate ⇌ H+ + Glycerol-3-phosphate + hexadecenoate  (cytosol)
   Genes: peg.1730

90. Lysophospholipase L2 (2-acylglycerophosphotidate, n-C18:1), EC 3.1.1.5
   H2O + 2-octadec-11-enoyl-sn-glycerol 3-phosphate ⇌ H+ + Glycerol-3-phosphate + octadecenoate  (cytosol)
   Genes: peg.1730

91. Lysophospholipase L2 (2-acylglycerophosphotidate, n-C14:1), EC 3.1.1.5
   H2O + 2-tetradec-7-enoyl-sn-glycerol 3-phosphate ⇌ H+ + Glycerol-3-phosphate + tetradecenoate  (cytosol)
   Genes: peg.1730

92. glycerol-3-phosphate acyltransferase (C18:0), EC 2.3.1.15
   Glycerol-3-phosphate + Octadecanoyl-ACP → ACP + 1-octadecanoyl-sn-glycerol 3-phosphate  (cytosol)
   Genes: peg.1397

93. Lysophospholipase L1 (2-acylglycerophosphotidate, n-C18:0) (periplasm), EC 3.1.1.5
   H2O + 1-octadecanoyl-sn-glycerol 3-phosphate ⇌ H+ + Glycerol-3-phosphate + ocdca  (cytosol)
   Genes: peg.1730

94. glycerol-3-phosphate acyltransferase (C14:0), EC 2.3.1.15
   Glycerol-3-phosphate + Myristoyl-ACP → ACP + 1-tetradecanoyl-sn-glycerol 3-phosphate  (cytosol)
   Genes: peg.1397

95. 1-tetradecanoyl-sn-glycerol 3-phosphate O-acyltransferase (n-C14:0), EC 2.3.1.51
   Myristoyl-ACP + 1-tetradecanoyl-sn-glycerol 3-phosphate → ACP + 1,2-ditetradecanoyl-sn-glycerol 3-phosphate  (cytosol)
   Genes: peg.2179

96. CDP-diacylglycerol synthetase (n-C14:0), EC 2.7.7.41
   CTP + 1,2-ditetradecanoyl-sn-glycerol 3-phosphate ⇌ PPi + CDP-1,2-ditetradecanoylglycerol  (cytosol)
   Genes: peg.1621

97. Phosphatidylserine syntase (n-C14:0), EC 2.7.8.8
   L-Serine + CDP-1,2-ditetradecanoylglycerol → CMP + H+ + phosphatidylserine ditetradecanoyl  (cytosol)
   Genes: peg.897

98. Phosphatidylserine decarboxylase (n-C14:0), EC 4.1.1.65
   2 H+ + phosphatidylserine ditetradecanoyl ⇌ CO2 + phosphatidylethanolamine ditetradecanoyl  (cytosol)
   Genes: peg.896

99. Phosphatidylglycerol synthase (n-C14:0), EC 2.7.8.5
   Glycerol-3-phosphate + CDP-1,2-ditetradecanoylglycerol ⇌ CMP + Phosphatidylglycerophosphate ditetradecanoyl  (cytosol)
   Genes: (peg.1218) or (peg.2055)

100. myristoyl-1-acylglycerol-3-phosphate O-acyltransferase, EC 2.3.1.51
   Myristoyl-CoA + 1-tetradecanoyl-sn-glycerol 3-phosphate → CoA + 1,2-ditetradecanoyl-sn-glycerol 3-phosphate  (cytosol)
   Genes: peg.2179

101. Glycerophosphodiester phosphodiesterase (Glycerophosphoglycerol), EC 3.1.4.46
   H2O + Glycerophosphoglycerol ⇌ Glycerol-3-phosphate + Glycerol  (cytosol)
   Genes: (peg.1451) or (peg.531)

102. Lysophospholipase L2 (2-acylglycerophosphotidate, n-C14:0), EC 3.1.1.5
   H2O + 2-tetradecanoyl-sn-glycerol 3-phosphate ⇌ H+ + Glycerol-3-phosphate + Myristic acid  (cytosol)
   Genes: peg.1730

103. glycerol-3-phosphate dehydrogenase (demethylmenaquinone-8), EC 1.1.99.5
   Glycerol-3-phosphate + 2-Demethylmenaquinone 8 → Glycerone-phosphate + 2-Demethylmenaquinol 8  (cytosol)
   Genes: peg.1380

104. Glycerone phosphate phosphohydrolase (alkaline optimum), EC 3.1.3.1
   H2O + Glycerone-phosphate → Phosphate + H+ + Glycerone  (cytosol)
   Genes: (peg.213) or (peg.2318)

105. fumarate reductase, EC 1.3.99.1
   Fumarate + 2-Demethylmenaquinol 8 ⇌ Succinate + 2-Demethylmenaquinone 8  (cytosol)
   Genes: (peg.2312) or (peg.446 and peg.447 and peg.449)

106. fumarate reductase, EC 1.3.99.1
   Fumarate + Menaquinol 8 ⇌ Succinate + Menaquinone 8  (cytosol)
   Genes: (peg.2312) or (peg.446 and peg.447 and peg.449)

107. Succinate-semialdehyde:NAD+ oxidoreductase, EC 1.2.1.16
   H2O + NAD + 4-Oxobutanoate ⇌ NADH + Succinate + 2 H+  (cytosol)
   Genes: peg.1262

108. Succinate-semialdehyde:NADP+ oxidoreductase, EC 1.2.1.16
   H2O + NADP + 4-Oxobutanoate ⇌ NADPH + Succinate + 2 H+  (cytosol)
   Genes: peg.1262

109. succinate dehydrogenase (irreversible), EC 1.3.99.1
   Succinate + Ubiquinone-8 ⇌ Fumarate + Ubiquinol-8  (cytosol)
   Genes: (peg.2312) or (peg.446 and peg.447 and peg.449)

110. Isocitrate glyoxylate-lyase, EC 4.1.3.1
   Isocitrate ⇌ Succinate + Glyoxalate  (cytosol)
   Genes: GAP FILLING

111. aldehyde dehydrogenase (glyoxylate, NAD)
   H2O + NAD + Glyoxalate ⇌ NADH + 2 H+ + Oxalate  (cytosol)
   Genes: (peg.1148 and peg.1149) or (peg.1374) or (peg.1686)

112. NADH dehydrogenase (menaquinone-8 & 0 protons), EC 1.6.5.3
   NADH + H+ + Menaquinone 8 → NAD + Menaquinol 8  (cytosol)
   Genes: (peg.1944) or (peg.2093)

113. cytochrome oxidase bd (menaquinol-8: 2 protons)
   0.5 O2 [cytosol] + 2 H+ [cytosol] + Menaquinol 8 [cytosol] → H2O [cytosol] + 2 H+ [extracellular] + Menaquinone 8 [cytosol]
   Genes: peg.449

114. glycerol-3-phosphate dehydrogenase (menaquinone-8), EC 1.1.99.5
   Glycerol-3-phosphate + Menaquinone 8 → Glycerone-phosphate + Menaquinol 8  (cytosol)
   Genes: peg.1380

115. dihydroorotic acid (menaquinone-8), EC 1.3.3.1
   S-Dihydroorotate + Menaquinone 8 → Orotate + Menaquinol 8  (cytosol)
   Genes: peg.2252

116. Orotidine-5'-phosphate:pyrophosphate phosphoribosyltransferase, EC 2.4.2.10
   PRPP + Orotate → PPi + Orotidylic acid  (cytosol)
   Genes: (peg.1219) or (peg.719)

117. Orotidine-5'-phosphate carboxy-lyase, EC 4.1.1.23
   H+ + Orotidylic acid → CO2 + UMP  (cytosol)
   Genes: peg.1639

118. ATP:nucleoside-phosphate phosphotransferase, EC 2.7.4.4
   ATP + UMP ⇌ ADP + UDP  (cytosol)
   Genes: peg.29

119. UDPMurAc(oyl-L-Ala-D-gamma-Glu-L-Lys-D-Ala-D-Ala):undecaprenyl-, EC 2.7.8.13
   Undecaprenylphosphate + UDPMurAc(oyl-L-Ala-D-gamma-Glu-L-Lys-D-Ala-D-Ala) ⇌ UMP + MurAc(oyl-L-Ala-D-gamma-Glu-L-Lys-D-Ala-D-Ala)-diphospho- undecaprenol  (cytosol)
   Genes: peg.517

120. UDP-N-acetylglucosamine:undecaprenylphosphate N-acetylglucosamine -1-phosphate transferase, EC 2.7.8.33
   UDP-N-acetylglucosamine + Undecaprenylphosphate ⇌ UMP + Undecaprenyl diphospho N-acetyl-glucosamine  (cytosol)
   Genes: (peg.235) or (peg.575)

121. UDPMurAc(oyl-L-Ala-D-gamma-Glu-L-Lys-D-Ala-D-Ala):undecaprenyl-, EC 2.7.8.13
   Undecaprenylphosphate + UDP-N-acetylmuramoyl-L-alanyl-D-glutamyl-6-carboxy-L-lysyl-D-alanyl- D-alanine ⇌ UMP + Undecaprenyl-diphospho-N-acetylmuramoyl-L-alanyl-D-glutamyl-meso-2-6-diaminopimeloyl-D-alanyl-D-alanine  (cytosol)
   Genes: peg.517

122. UDP-N-acetylglucosamine-N-acetylmuramyl-(pentapeptide)pyrophosphoryl-undecaprenol N-acetylglucosamine transferase, EC 2.4.1.227
   UDP-N-acetylglucosamine + Undecaprenyl-diphospho-N-acetylmuramoyl-L-alanyl-D-glutamyl-meso-2-6-diaminopimeloyl-D-alanyl-D-alanine ⇌ UDP + Undecaprenyl-diphospho-N-acetylmuramoyl--N-acetylglucosamine-L-ala-D-glu-meso-2-6-diaminopimeloyl-D-ala-D-ala  (cytosol)
   Genes: peg.520

123. Undecaprenyl-diphospho-N-acetylmuramoyl-(N-acetylglucosamine)-, EC 6.3.1.2
   ATP + NH3 + Undecaprenyl-diphospho-N-acetylmuramoyl--N-acetylglucosamine-L-ala-D-glu-meso-2-6-diaminopimeloyl-D-ala-D-ala → ADP + Phosphate + H+ + Undecaprenyl-diphospho-N-acetylmuramoyl-(N-acetylglucosamine)-L-alanyl-D-glutaminyl-meso-2,6-diaminopimeloyl-D-alanyl-D-alanine  (cytosol)
   Genes: peg.350

124. UDP-N-acetylglucosamine-N-acetylmuramyl-(pentapeptide)pyrophosphoryl-undecaprenol N-acetylglucosamine transferase, EC 2.4.1.227
   UDP-N-acetylglucosamine + MurAc(oyl-L-Ala-D-gamma-Glu-L-Lys-D-Ala-D-Ala)-diphospho- undecaprenol ⇌ UDP + Undecaprenyl-diphospho-N-acetylmuramoyl-(N-acetylglucosamine)-L-alanyl-gamma-D-glutamyl-L-lysyl-D-alanyl-D-alanine  (cytosol)
   Genes: peg.520

125. Undecaprenyl-diphospho-N-acetylmuramoyl-(N-acetylglucosamine)-, EC 6.3.1.2
   ATP + NH3 + Undecaprenyl-diphospho-N-acetylmuramoyl-(N-acetylglucosamine)-L-alanyl-gamma-D-glutamyl-L-lysyl-D-alanyl-D-alanine → ADP + Phosphate + H+ + Undecaprenyl-diphospho-N-acetylmuramoyl-(N-acetylglucosamine)-L-alanyl-D-isoglutaminyl-L-lysyl-D-alanyl-D-alanine  (cytosol)
   Genes: peg.350

126. NADH dehydrogenase (demethylmenaquinone-8 & 0 protons), EC 1.6.5.3
   NADH + H+ + 2-Demethylmenaquinone 8 → NAD + 2-Demethylmenaquinol 8  (cytosol)
   Genes: (peg.1944) or (peg.2093)

127. S-adenosylmethione:2-demethylmenaquinone methyltransferase
   S-Adenosyl-L-methionine + 2-Demethylmenaquinone 8 → S-Adenosyl-homocysteine + H+ + Menaquinone 8  (cytosol)
   Genes: (peg.2326) or (peg.762)

128. Methyltransferase, EC 2.1.1.-
   S-Adenosyl-homocysteine + H+ + 5-Methyltetrahydropteroyltri-L-glutamate ⇌ S-Adenosyl-L-methionine + Tetrahydropteroyltri-L-glutamate  (cytosol)
   Genes: (peg.1187) or (peg.858)

129. Biotin synthase, EC 2.8.1.6
   S-Adenosyl-L-methionine + S + Dethiobiotin → L-Methionine + H+ + BIOT + 5'-Deoxyadenosine  (cytosol)
   Genes: peg.699

130. aminopeptidase
   H2O + H+ + met-L-ala-L ⇌ L-Alanine + L-Methionine  (cytosol)
   Genes: (peg.1213) or (peg.1413) or (peg.1790) or (peg.2608) or (peg.989)

131. aminopeptidase, EC 3.4.11.2
   H2O + ala-L-Thr-L ⇌ L-Alanine + L-Threonine  (cytosol)
   Genes: (peg.1213) or (peg.1413) or (peg.1790) or (peg.2608) or (peg.989)

132. aminopeptidase, EC 3.4.11.2
   H2O + Ala-Leu ⇌ L-Alanine + L-Leucine  (cytosol)
   Genes: (peg.1213) or (peg.1413) or (peg.1790) or (peg.2608) or (peg.989)

133. Protein synthesis (B. subtilis)
   0.4928 L-Glutamate + 0.7723 Glycine + 0.5051 L-Alanine + 0.6114 L-Lysine + 0.2801 L-Aspartate + 0.3653 L-Arginine + 0.4928 L-Glutamine + 0.4091 L-Serine + 0.2145 L-Methionine + 0.1028 L-Tryptophan + 0.3329 L-Phenylalanine + 0.2097 L-Tyrosine + 0.1073 L-Cysteine + 0.6555 L-Leucine + 0.1546 L-Histidine + 0.3041 L-Proline + 0.2801 L-Asparagine + 0.5807 L-Valine + 0.3526 L-Threonine + 0.5107 L-Isoleucine ⇌ Protein  (cytosol)
   Genes: peg.1082 and peg.1093 and peg.1200 and peg.1284 and peg.1285 and peg.1286 and peg.1337 and peg.1338 and peg.1457 and peg.1470 and peg.1533 and peg.1536 and peg.1539 and peg.1572 and peg.1618 and peg.1665 and peg.1666 and peg.1667 and peg.1678 and peg.1700 and peg.1732 and peg.1753 and peg.1797 and peg.1858 and peg.1931 and peg.2053 and peg.21 and peg.2400 and peg.2649 and peg.2650 and peg.2651 and peg.2652 and peg.2713 and peg.31 and peg.32 and peg.33 and peg.35 and peg.418 and peg.46 and peg.621 and peg.778 and peg.843 and peg.845 and peg.870 and peg.921 and peg.949 and peg.964 and peg.965 and peg.968 and peg.969 and peg.970 and peg.971 and peg.972 and peg.973 and peg.974 and peg.975 and peg.976 and peg.978 and peg.979 and peg.980 and peg.981 and peg.982 and peg.983 and peg.984 and peg.985 and peg.986 and peg.987 and peg.991 and peg.992 and peg.993 and peg.995

134. aminopeptidase, EC 3.4.11.2
   H2O + Ala-His ⇌ L-Alanine + L-Histidine  (cytosol)
   Genes: (peg.1213) or (peg.1413) or (peg.1790) or (peg.2608) or (peg.989)

135. aminopeptidase, EC 3.4.11.2
   H2O + Ala-Gln ⇌ L-Alanine + L-Glutamine  (cytosol)
   Genes: (peg.1213) or (peg.1413) or (peg.1790) or (peg.2608) or (peg.989)

136. aminopeptidase, EC 3.4.13.18
   H2O + L-alanylglycine ⇌ Glycine + L-Alanine  (cytosol)
   Genes: (peg.1213) or (peg.1413) or (peg.1790) or (peg.2608) or (peg.989)

137. Gly-Try aminopeptidase, EC 3.4.11.2
   H2O + Gly-Tyr ⇌ Glycine + L-Tyrosine  (cytosol)
   Genes: (peg.1213) or (peg.1413) or (peg.1790) or (peg.2608) or (peg.989)

138. Gly-Phe aminopeptidase, EC 3.4.11.2
   H2O + Gly-Phe ⇌ Glycine + L-Phenylalanine  (cytosol)
   Genes: (peg.1213) or (peg.1413) or (peg.1790) or (peg.2608) or (peg.989)

139. aminopeptidase, EC 3.4.11.2
   H2O + gly-asp-L ⇌ Glycine + L-Aspartate  (cytosol)
   Genes: (peg.1213) or (peg.1413) or (peg.1790) or (peg.2608) or (peg.989)

140. aldehyde dehydrogenase (aminoacetaldehyde, NAD)
   H2O + NAD + Aminoacetaldehyde ⇌ NADH + Glycine + 2 H+  (cytosol)
   Genes: (peg.1148 and peg.1149) or (peg.1374) or (peg.1686)

141. glycine reversible transport via sodium symport
   Glycine [extracellular] + Na+ [extracellular] ⇌ Glycine [cytosol] + Na+ [cytosol]
   Genes: peg.1204

142. Gly-Leu aminopeptidase, EC 3.4.11.2
   H2O + Gly-Leu ⇌ Glycine + L-Leucine  (cytosol)
   Genes: (peg.1213) or (peg.1413) or (peg.1790) or (peg.2608) or (peg.989)

143. aminopeptidase, EC 3.4.11.2
   H2O + Gly-Met ⇌ Glycine + L-Methionine  (cytosol)
   Genes: (peg.1213) or (peg.1413) or (peg.1790) or (peg.2608) or (peg.989)

144. Gly-Cys aminopeptidase, EC 3.4.11.2
   H2O + Gly-Cys ⇌ Glycine + L-Cysteine  (cytosol)
   Genes: (peg.1213) or (peg.1413) or (peg.1790) or (peg.2608) or (peg.989)

145. aminopeptidase
   H2O + gly-glu-L ⇌ L-Glutamate + Glycine  (cytosol)
   Genes: (peg.1213) or (peg.1413) or (peg.1790) or (peg.2608) or (peg.989)

146. GLUt4i
   L-Glutamate [extracellular] + Na+ [extracellular] ⇌ L-Glutamate [cytosol] + Na+ [cytosol]
   Genes: peg.1661

147. L-Phenylalanine:2-oxoglutarate aminotransferase, EC 2.6.1.1
   2-Oxoglutarate + L-Phenylalanine ⇌ L-Glutamate + Phenylpyruvate  (cytosol)
   Genes: peg.2014

148. (5-Glutamyl)-peptide:amino-acid 5-glutamyltransferase, EC 2.3.2.2
   L-Glutamate + H+ + L-3-Cyanoalanine → H2O + CO2 + gamma-Glutamyl-3-aminopropiononitrile  (cytosol)
   Genes: (peg.2517) or (peg.833)

149. glutathione hydralase (periplasmic), EC 2.3.2.2
   H2O + GSH ⇌ L-Glutamate + Cys-Gly  (cytosol)
   Genes: (peg.2517) or (peg.833)

150. (5-Glutamyl)-peptide:amino-acid 5-glutamyltransferase, EC 2.3.2.2
   L-Glutamate + L-3-Cyanoalanine ⇌ H2O + gamma-Glutamyl-beta-cyanoalanine  (cytosol)
   Genes: (peg.2517) or (peg.833)

151. aminopeptidase
   H2O + ala-L-glu-L ⇌ L-Glutamate + L-Alanine  (cytosol)
   Genes: (peg.1213) or (peg.1413) or (peg.1790) or (peg.2608) or (peg.989)

152. L-Glutamate 1-carboxy-lyase, EC 4.1.1.15
   L-Glutamate + H+ → CO2 + GABA  (cytosol)
   Genes: peg.776

153. 4-aminobutanal:NAD+ 1-oxidoreductase, EC 1.2.1.3
   H2O + NAD + 4-Aminobutanal ⇌ NADH + 2 H+ + GABA  (cytosol)
   Genes: (peg.1148 and peg.1149) or (peg.1374) or (peg.1686)

154. 4-Aminobutyraldehyde:NAD+ oxidoreductase, EC 1.2.1.3
   H2O + NADP + 4-Aminobutanal ⇌ NADPH + 2 H+ + GABA  (cytosol)
   Genes: (peg.1148 and peg.1149) or (peg.1374) or (peg.1686)

155. 4-Hydroxy-L-glutamate:2-oxoglutarate aminotransferase, EC 2.6.1.23
   2-Oxoglutarate + 4-Hydroxy-L-glutamate ⇌ L-Glutamate + 4-Hydroxy-2-oxoglutarate  (cytosol)
   Genes: (peg.1242) or (peg.1685) or (peg.875)

156. L-Tyrosine:2-oxoglutarate aminotransferase, EC 2.6.1.1
   2-Oxoglutarate + L-Tyrosine ⇌ L-Glutamate + p-hydroxyphenylpyruvate  (cytosol)
   Genes: peg.2014

157. 10-Formyltetrahydrofolate:L-glutamate ligase (ADP-forming), EC 6.3.2.12
   ATP + L-Glutamate + 10-Formyltetrahydrofolate → ADP + Phosphate + H+ + 10-Formyl-THF-L-glutamate  (cytosol)
   Genes: peg.2290

158. N2-Acetyl-L-ornithine:L-glutamate N-acetyltransferase, EC 2.3.1.35
   L-Glutamate + N-Acetylornithine ⇌ Ornithine + N-Acetyl-L-glutamate  (cytosol)
   Genes: GAP FILLING

159. Acetyl-L,L-diaminopimelate aminotransferase, EC 2.6.1.-
   2-Oxoglutarate + N-acetyl-LL-2,6-diaminopimelate ⇌ L-Glutamate + L-2-Acetamido-6-oxopimelate  (cytosol)
   Genes: GAP FILLING

160. aminopeptidase, EC 3.4.11.2
   H2O + ala-L-asp-L ⇌ L-Alanine + L-Aspartate  (cytosol)
   Genes: (peg.1213) or (peg.1413) or (peg.1790) or (peg.2608) or (peg.989)

161. UDP-N-acetylmuramate:L-alanine ligase (ADP-forming), EC 6.3.2.8
   ATP + L-Alanine + UDP-MurNAc → ADP + Phosphate + H+ + UDP-N-acetylmuramoyl-L-alanine  (cytosol)
   Genes: (peg.521) or (peg.859)

162. UDP-N-acetylmuramoyl-L-alanine:D-glutamate ligase(ADP-forming), EC 6.3.2.9
   ATP + D-Glutamate + UDP-N-acetylmuramoyl-L-alanine → ADP + Phosphate + H+ + UDP-N-acetylmuramoyl-L-alanyl-D-glutamate  (cytosol)
   Genes: peg.518

163. Carbamoyl-phosphate:L-aspartate carbamoyltransferase, EC 2.1.3.2
   L-Aspartate + Carbamoylphosphate → Phosphate + 2 H+ + N-Carbamoyl-L-aspartate  (cytosol)
   Genes: peg.1252

164. (S)-Dihydroorotate amidohydrolase, EC 3.5.2.3
   H2O + S-Dihydroorotate ⇌ H+ + N-Carbamoyl-L-aspartate  (cytosol)
   Genes: peg.2079

165. L-Aspartic acid:oxygen oxidoreductase (deaminating), EC 1.4.3.2
   H2O + O2 + L-Aspartate → NH3 + H2O2 + Oxaloacetate  (cytosol)
   Genes: peg.1809

166. L-Aspartate:ammonia ligase (AMP-forming), EC 6.3.1.1
   ATP + NH3 + L-Aspartate → PPi + AMP + L-Asparagine  (cytosol)
   Genes: GAP FILLING

167. aminopeptidase, EC 3.4.11.2
   H2O + gly-asn-L ⇌ Glycine + L-Asparagine  (cytosol)
   Genes: (peg.1213) or (peg.1413) or (peg.1790) or (peg.2608) or (peg.989)

168. membrane alanyl aminopeptidase, EC 3.4.11.2
   H2O + Cys-Gly ⇌ Glycine + L-Cysteine  (cytosol)
   Genes: (peg.1213) or (peg.1413) or (peg.1790) or (peg.2608) or (peg.989)

169. aminopeptidase, EC 3.4.13.18
   H2O + Gly-Gln ⇌ Glycine + L-Glutamine  (cytosol)
   Genes: (peg.1213) or (peg.1413) or (peg.1790) or (peg.2608) or (peg.989)

170. Aminoacetic acid:oxygen oxidoreductase (deaminating), EC 1.4.3.3
   H2O + O2 + Glycine → NH3 + H2O2 + Glyoxalate  (cytosol)
   Genes: peg.1152 and peg.1153

171. Carbon-dioxide:L-glutamine amido-ligase (ADP-forming,, EC 6.3.5.5
   H2O + 2 ATP + L-Glutamine + H2CO3 → 2 ADP + Phosphate + L-Glutamate + H+ + Carbamoylphosphate  (cytosol)
   Genes: peg.894 and peg.895